A KEGG organism pathway
Organism: Streptomyces griseoviridis (Prokaryotes > Bacteria > Actinomycetota > Streptomyces) (part 3 of 3)
Derived from the reference map by orthology, which does not show that the pathway is active here.

Further reactions:
  D-Glucose 1-phosphate <=> alpha-D-Glucose 6-phosphate (R00959, EC 5.4.2.2). Catalysed by phosphoglucomutase: ELQ87_02150.
  Butanoyl-CoA <=> Crotonoyl-CoA. Butanoyl-CoA + FAD <=> FADH2 + Crotonoyl-CoA (R01175, EC 1.3.8.1). Catalysed by butyryl-CoA dehydrogenase: ELQ87_31125.
  Butanoyl-CoA <=> Crotonoyl-CoA. Butanoyl-CoA + NADP+ <=> Crotonoyl-CoA + NADPH + H+ (R09738, EC 1.3.1.86). Catalysed by crotonyl-CoA reductase: ccrA (ELQ87_06715).
  myo-Inositol <=> 2,4,6/3,5-Pentahydroxycyclohexanone. myo-Inositol + NAD+ <=> 2,4,6/3,5-Pentahydroxycyclohexanone + NADH + H+ (R01183, EC 1.1.1.18). Catalysed by myo-inositol 2-dehydrogenase / D-chiro-inositol 1-dehydrogenase: ELQ87_04830, ELQ87_07135, ELQ87_36580.
  2,4,6/3,5-Pentahydroxycyclohexanone <=> 3D-3,5/4-Trihydroxycyclohexane-1,2-dione. 2,4,6/3,5-Pentahydroxycyclohexanone <=> 3D-3,5/4-Trihydroxycyclohexane-1,2-dione + H2O (R02782, EC 4.2.1.44). Catalysed by inosose dehydratase: ELQ87_25015.
  3D-3,5/4-Trihydroxycyclohexane-1,2-dione <=> 5-Deoxy-D-glucuronate. 3D-3,5/4-Trihydroxycyclohexane-1,2-dione + H2O <=> 5-Deoxy-D-glucuronate (R08603, EC 3.7.1.22). Catalysed by 3D-(3,5/4)-trihydroxycyclohexane-1,2-dione acylhydrolase (decyclizing): iolD (ELQ87_04860), iolD (ELQ87_25035).
  5-Deoxy-D-glucuronate <=> 2-Deoxy-5-keto-D-gluconic acid (R08503, EC 5.3.1.30). Catalysed by 5-deoxy-glucuronate isomerase: iolB (ELQ87_25030).
  2-Deoxy-5-keto-D-gluconic acid <=> 2-Deoxy-5-keto-D-gluconic acid 6-phosphate. 2-Deoxy-5-keto-D-gluconic acid + ATP <=> 2-Deoxy-5-keto-D-gluconic acid 6-phosphate + ADP (R05661, EC 2.7.1.92). Catalysed by 5-dehydro-2-deoxygluconokinase: iolC (ELQ87_25020).
  Benzoyl phosphate <=> Benzoate. Benzoyl phosphate + H2O <=> Benzoate + Orthophosphate (R01421, EC 3.6.1.7). Catalysed by acylphosphatase: ELQ87_11685.
  Cholesterol <=> Cholest-4-en-3-one. Cholesterol + Oxygen <=> Cholest-4-en-3-one + Hydrogen peroxide (R01459, EC 1.1.3.6). Catalysed by cholesterol oxidase: ELQ87_15555, ELQ87_28655.
  Cholest-4-en-3-one <=> Delta4-Dafachronic acid. Cholest-4-en-3-one + 6 Reduced ferredoxin + 6 H+ + 3 Oxygen <=> Delta4-Dafachronic acid + 6 Oxidized ferredoxin + 4 H2O (R11357, EC 1.14.15.29). Catalysed by cholest-4-en-3-one 26-monooxygenase: ELQ87_27615.
  Delta4-Dafachronic acid <=> (25S)-3-Oxocholest-4-en-26-oyl-CoA. ATP + Delta4-Dafachronic acid + CoA <=> AMP + Diphosphate + (25S)-3-Oxocholest-4-en-26-oyl-CoA (R10770, EC 6.2.1.42). Catalysed by 3-oxocholest-4-en-26-oate---CoA ligase: ELQ87_36515.
  (25S)-3-Oxocholest-4-en-26-oyl-CoA <=> 3-Oxocholest-4,24-dien-26-oyl-CoA. (25S)-3-Oxocholest-4-en-26-oyl-CoA + Acceptor <=> 3-Oxocholest-4,24-dien-26-oyl-CoA + Reduced acceptor (R13463, EC 1.3.99.-). Catalysed by 3-oxocholest-4-en-26-oyl-CoA dehydrogenase alpha subunit: ELQ87_36430; 3-oxocholest-4-en-26-oyl-CoA dehydrogenase beta subunit: ELQ87_19010.
  (25R)-3-Oxocholest-4-en-26-oate <=> (25R)-3-Oxocholest-4-en-26-oyl-CoA. (25R)-3-Oxocholest-4-en-26-oate + ATP + CoA <=> (25R)-3-Oxocholest-4-en-26-oyl-CoA + AMP + Diphosphate (R13461, EC 6.2.1.42). Catalysed by 3-oxocholest-4-en-26-oate---CoA ligase: ELQ87_36515.
  Pyridoxine <=> Pyridoxal. Pyridoxine + NADP+ <=> Pyridoxal + NADPH + H+ (R01708, EC 1.1.1.65). Catalysed by pyridoxine 4-dehydrogenase: ELQ87_25630, ELQ87_30070, ELQ87_36740, ELQ87_37945.
  Pyridoxamine <=> Pyridoxal. Pyridoxamine + H2O + Oxygen <=> Pyridoxal + Ammonia + Hydrogen peroxide (R01710, EC 1.4.3.5). Catalysed by pyridoxamine 5'-phosphate oxidase: pdxH (ELQ87_21765), ELQ87_22045.
  Pyridoxine <=> Pyridoxal. Pyridoxine + Oxygen <=> Pyridoxal + Hydrogen peroxide (R01711, EC 1.4.3.5). Catalysed by pyridoxamine 5'-phosphate oxidase: pdxH, ELQ87_22045.
  L-Homoserine <=> O-Phospho-L-homoserine. ATP + L-Homoserine <=> ADP + O-Phospho-L-homoserine (R01771, EC 2.7.1.39). Catalysed by homoserine kinase: ELQ87_12855.
  O-Phospho-L-homoserine <=> L-Threonine. O-Phospho-L-homoserine + H2O <=> L-Threonine + Orthophosphate (R01466, EC 4.2.3.1). Catalysed by threonine synthase: ELQ87_12860, ELQ87_21400.
  L-Threonine <=> Glycine. L-Threonine <=> Glycine + Acetaldehyde (R00751, EC 4.1.2.48). Catalysed by threonine aldolase: ELQ87_01565, ELQ87_36050.
  L-Homoserine <=> L-Aspartate 4-semialdehyde. L-Homoserine + NAD+ <=> L-Aspartate 4-semialdehyde + NADH + H+ (R01773, EC 1.1.1.3). Catalysed by homoserine dehydrogenase: ELQ87_01270, ELQ87_12865.
  L-Homoserine <=> L-Aspartate 4-semialdehyde. L-Homoserine + NADP+ <=> L-Aspartate 4-semialdehyde + NADPH + H+ (R01775, EC 1.1.1.3). Catalysed by homoserine dehydrogenase: ELQ87_01270, ELQ87_12865.
  L-Homoserine <=> O-Succinyl-L-homoserine. Succinyl-CoA + L-Homoserine <=> CoA + O-Succinyl-L-homoserine (R01777, EC 2.3.1.46). Catalysed by homoserine O-acetyltransferase/O-succinyltransferase: ELQ87_01180.
  3-[(3aS,4S,7aS)-7a-Methyl-1,5-dioxo-octahydro-1H-inden-4-yl]propanoate <=> 3-[(3aS,4S,7aS)-7a-Methyl-1,5-dioxo-octahydro-1H-inden-4-yl]propanoyl-CoA. ATP + 3-[(3aS,4S,7aS)-7a-Methyl-1,5-dioxo-octahydro-1H-inden-4-yl]propanoate + CoA <=> AMP + Diphosphate + 3-[(3aS,4S,7aS)-7a-Methyl-1,5-dioxo-octahydro-1H-inden-4-yl]propanoyl-CoA (R10769, EC 6.2.1.41). Catalysed by HIP---CoA ligase: ELQ87_22140.
  3-[(3aS,4S,7aS)-7a-Methyl-1,5-dioxo-octahydro-1H-inden-4-yl]propanoyl-CoA <=> 3-[(3aS,4S,5R,7aS)-5-Hydroxy-7a-methyl-1-oxooctahydro-1H-inden-4-yl]propanoyl-CoA (R13475, EC 1.1.-.-). Catalysed by hydroxylacyl dehydrogenase: ELQ87_29220.
  Pectin <=> Pectate. Pectin + n H2O <=> n Methanol + Pectate (R02362, EC 3.1.1.11). Catalysed by pectinesterase: ELQ87_30135, ELQ87_30140.
  Pectate <=> 4-(4-Deoxy-alpha-D-gluc-4-enuronosyl)-D-galacturonate. Pectate <=> 4-(4-Deoxy-alpha-D-gluc-4-enuronosyl)-D-galacturonate + Pectate (R02361, EC 4.2.2.2). Catalysed by pectate lyase: ELQ87_18775, ELQ87_30130, ELQ87_35405; pectate lyase: ELQ87_35400.
  L-Rhamnose <=> L-Rhamnulose (R02437, EC 5.3.1.14). Catalysed by L-rhamnose isomerase / sugar isomerase: rhaI (ELQ87_03245), rhaI (ELQ87_03285).
  L-Rhamnulose <=> L-Rhamnulose 1-phosphate. ATP + L-Rhamnulose <=> ADP + L-Rhamnulose 1-phosphate (R03014, EC 2.7.1.5). Catalysed by rhamnulokinase: ELQ87_03295.
  N-Succinyl-LL-2,6-diaminoheptanedioate <=> LL-2,6-Diaminoheptanedioate. N-Succinyl-LL-2,6-diaminoheptanedioate + H2O <=> Succinate + LL-2,6-Diaminoheptanedioate (R02734, EC 3.5.1.18). Catalysed by succinyl-diaminopimelate desuccinylase: ELQ87_13740.
  LL-2,6-Diaminoheptanedioate <=> meso-2,6-Diaminoheptanedioate (R02735, EC 5.1.1.7). Catalysed by diaminopimelate epimerase: ELQ87_10780.
  meso-2,6-Diaminoheptanedioate <=> L-Lysine. meso-2,6-Diaminoheptanedioate <=> L-Lysine + CO2 (R00451, EC 4.1.1.20). Catalysed by diaminopimelate decarboxylase: ELQ87_00260, ELQ87_00660, ELQ87_07595, lysA (ELQ87_12870), lysA (ELQ87_18590), ELQ87_23120.
  L-Fuculose 1-phosphate <=> (S)-Lactaldehyde + Glycerone phosphate. L-Fuculose 1-phosphate <=> Glycerone phosphate + (S)-Lactaldehyde (R02262, EC 4.1.2.17). Catalysed by L-fuculose-phosphate aldolase: ELQ87_30345.
  D-Fructose <=> D-Fructose 1-phosphate. Protein N(pi)-phospho-L-histidine + D-Fructose <=> Protein histidine + D-Fructose 1-phosphate (R03232, EC 2.7.1.202). Catalysed by fructose PTS system EIIBC or EIIC component: ELQ87_22465.
  2-Carboxy-2,5-dihydro-5-oxofuran-2-acetate <=> 3-Carboxy-cis,cis-muconate (R03307, EC 5.5.1.2). Catalysed by 3-carboxy-cis,cis-muconate cycloisomerase: pcaB (ELQ87_05595).
  2-Carboxy-2,5-dihydro-5-oxofuran-2-acetate <=> 2-Oxo-2,3-dihydrofuran-5-acetate. 2-Carboxy-2,5-dihydro-5-oxofuran-2-acetate <=> 2-Oxo-2,3-dihydrofuran-5-acetate + CO2 (R03470, EC 4.1.1.44). Catalysed by 3-oxoadipate enol-lactonase / 4-carboxymuconolactone decarboxylase: pcaD, pcaC.
  D-Allose 6-phosphate <=> D-Allulose 6-phosphate (R09030, EC 5.3.1.6). Catalysed by ribose 5-phosphate isomerase B: ELQ87_26200, ELQ87_35820.
  3-Hydroxy-3-(4-methylpent-3-en-1-yl)glutaryl-CoA <=> 7-Methyl-3-oxo-6-octenoyl-CoA. 3-Hydroxy-3-(4-methylpent-3-en-1-yl)glutaryl-CoA <=> 7-Methyl-3-oxo-6-octenoyl-CoA + Acetate (R08090, EC 4.1.3.4). Catalysed by hydroxymethylglutaryl-CoA lyase: ELQ87_24690.
  7-Methyl-3-oxo-6-octenoyl-CoA <=> 5-Methylhex-4-enoyl-CoA + Acetyl-CoA. 7-Methyl-3-oxo-6-octenoyl-CoA + CoA <=> 5-Methylhex-4-enoyl-CoA + Acetyl-CoA (R08091, EC 2.3.1.16). Catalysed by acetyl-CoA acyltransferase: ELQ87_27610, ELQ87_29230, ELQ87_09095.
  (2E)-5-Methylhexa-2,4-dienoyl-CoA <=> 3-Hydroxy-5-methylhex-4-enoyl-CoA. (2E)-5-Methylhexa-2,4-dienoyl-CoA + H2O <=> 3-Hydroxy-5-methylhex-4-enoyl-CoA (R08093, EC 4.2.1.17). Catalysed by enoyl-CoA hydratase: ELQ87_02250, ELQ87_12380; 3-hydroxyacyl-CoA dehydrogenase / enoyl-CoA hydratase / 3-hydroxybutyryl-CoA epimerase: ELQ87_03895, ELQ87_05460.
  3-Hydroxy-5-methylhex-4-enoyl-CoA <=> 5-Methyl-3-oxo-4-hexenoyl-CoA. 3-Hydroxy-5-methylhex-4-enoyl-CoA + NAD+ <=> 5-Methyl-3-oxo-4-hexenoyl-CoA + NADH + H+ (R08094, EC 1.1.1.35). Catalysed by 3-hydroxyacyl-CoA dehydrogenase / enoyl-CoA hydratase / 3-hydroxybutyryl-CoA epimerase: ELQ87_03895, ELQ87_05460.
  5-Methyl-3-oxo-4-hexenoyl-CoA <=> 3-Methylcrotonyl-CoA. 5-Methyl-3-oxo-4-hexenoyl-CoA + CoA <=> 3-Methylcrotonyl-CoA + Acetyl-CoA (R08095, EC 2.3.1.16). Catalysed by acetyl-CoA acyltransferase: ELQ87_27610, ELQ87_29230, ELQ87_09095.
  2-Chloromaleylacetate <=> 2-Maleylacetate. 2-Chloromaleylacetate + NADH <=> 2-Maleylacetate + NAD+ + Cl- (R05355, EC 1.3.1.32). Catalysed by maleylacetate reductase: ELQ87_04780.
  O-Phospho-L-serine <=> 3-Phosphonooxypyruvate. O-Phospho-L-serine + 2-Oxoglutarate <=> 3-Phosphonooxypyruvate + L-Glutamate (R04173, EC 2.6.1.52). Catalysed by phosphoserine aminotransferase: serC (ELQ87_21680).
  2,3,4,5-Tetrahydrodipicolinate <=> (2S,4S)-4-Hydroxy-2,3,4,5-tetrahydrodipicolinate. 2,3,4,5-Tetrahydrodipicolinate + NAD+ + H2O <=> (2S,4S)-4-Hydroxy-2,3,4,5-tetrahydrodipicolinate + NADH + H+ (R04198, EC 1.17.1.8). Catalysed by 4-hydroxy-tetrahydrodipicolinate reductase: ELQ87_11090.
  2,3,4,5-Tetrahydrodipicolinate <=> (2S,4S)-4-Hydroxy-2,3,4,5-tetrahydrodipicolinate. 2,3,4,5-Tetrahydrodipicolinate + NADP+ + H2O <=> (2S,4S)-4-Hydroxy-2,3,4,5-tetrahydrodipicolinate + NADPH + H+ (R04199, EC 1.17.1.8). Catalysed by 4-hydroxy-tetrahydrodipicolinate reductase: ELQ87_11090.
  2-Pyrone-4,6-dicarboxylate <=> (1E)-4-Oxobut-1-ene-1,2,4-tricarboxylate. 2-Pyrone-4,6-dicarboxylate + H2O <=> (1E)-4-Oxobut-1-ene-1,2,4-tricarboxylate (R04277, EC 3.1.1.57). Catalysed by 2-pyrone-4,6-dicarboxylate lactonase: ELQ87_11405.
  2-Bromomaleylacetate <=> 2-Maleylacetate. 2-Bromomaleylacetate + NADH + H+ <=> 2-Maleylacetate + NAD+ + Bromide (R07781, EC 1.3.1.32). Catalysed by maleylacetate reductase: ELQ87_04780.
  2,3,4,5-Tetrahydrodipicolinate <=> N-Succinyl-2-L-amino-6-oxoheptanedioate. Succinyl-CoA + 2,3,4,5-Tetrahydrodipicolinate + H2O <=> CoA + N-Succinyl-2-L-amino-6-oxoheptanedioate (R04365, EC 2.3.1.117). Catalysed by 2,3,4,5-tetrahydropyridine-2,6-dicarboxylate N-succinyltransferase: dapD (ELQ87_29930).
  N-Succinyl-LL-2,6-diaminoheptanedioate <=> N-Succinyl-2-L-amino-6-oxoheptanedioate. N-Succinyl-LL-2,6-diaminoheptanedioate + 2-Oxoglutarate <=> N-Succinyl-2-L-amino-6-oxoheptanedioate + L-Glutamate (R04475, EC 2.6.1.17). Catalysed by acetylornithine/N-succinyldiaminopimelate aminotransferase: ELQ87_31860; N-succinyldiaminopimelate aminotransferase: dapC (ELQ87_18185).
  4-Carboxy-4-hydroxy-2-oxoadipate <=> (1E,3E)-4-Hydroxybuta-1,3-diene-1,2,4-tricarboxylate. 4-Carboxy-4-hydroxy-2-oxoadipate <=> (1E)-4-Oxobut-1-ene-1,2,4-tricarboxylate + H2O (R04478, EC 4.2.1.83). Catalysed by 4-oxalmesaconate hydratase: ELQ87_11400.
  (1E,3E)-4-Hydroxybuta-1,3-diene-1,2,4-tricarboxylate <=> (1E)-4-Oxobut-1-ene-1,2,4-tricarboxylate. (1E)-4-Oxobut-1-ene-1,2,4-tricarboxylate <=> (1E,3E)-4-Hydroxybuta-1,3-diene-1,2,4-tricarboxylate (R07839, EC 5.3.2.8). Catalysed by 4-oxalomesaconate tautomerase: ELQ87_04760.
  Parathion <=> Paraoxon. Parathion + [Reduced NADPH---hemoprotein reductase] + Oxygen <=> Paraoxon + [Oxidized NADPH---hemoprotein reductase] + Sulfur + H2O (R05259, EC 1.14.14.1). Catalysed by cytochrome P450 / NADPH-cytochrome P450 reductase: ELQ87_03150.
  Chloroacetaldehyde <=> Chloroacetic acid. Chloroacetaldehyde + NAD+ + H2O <=> Chloroacetic acid + NADH + H+ (R05286, EC 1.2.1.3). Catalysed by aldehyde dehydrogenase (NAD+): ELQ87_14745, ELQ87_17370, ELQ87_27660, ELQ87_31100, ELQ87_36725.
  trans-3-Chloro-2-propene-1-ol <=> trans-3-Chloroallyl aldehyde. trans-3-Chloro-2-propene-1-ol + NAD+ <=> trans-3-Chloroallyl aldehyde + NADH + H+ (R05233, EC 1.1.1.1). Catalysed by S-(hydroxymethyl)glutathione dehydrogenase / alcohol dehydrogenase: ELQ87_27820, ELQ87_31105, ELQ87_37870; alcohol dehydrogenase, propanol-preferring: ELQ87_01910, ELQ87_05060, ELQ87_25005, ELQ87_36830.
  trans-3-Chloroallyl aldehyde <=> trans-3-Chloroacrylic acid. trans-3-Chloroallyl aldehyde + H2O <=> trans-3-Chloroacrylic acid + 2 H+ (R05237, EC 1.2.1.3). Catalysed by aldehyde dehydrogenase (NAD+): ELQ87_14745, ELQ87_17370, ELQ87_27660, ELQ87_31100, ELQ87_36725.
  cis-3-Chloro-2-propene-1-ol <=> cis-3-Chloroallyl aldehyde. cis-3-Chloro-2-propene-1-ol + NAD+ <=> cis-3-Chloroallyl aldehyde + NADH + H+ (R05234, EC 1.1.1.1). Catalysed by S-(hydroxymethyl)glutathione dehydrogenase / alcohol dehydrogenase: ELQ87_27820, ELQ87_31105, ELQ87_37870; alcohol dehydrogenase, propanol-preferring: ELQ87_01910, ELQ87_05060, ELQ87_25005, ELQ87_36830.
  cis-3-Chloroallyl aldehyde <=> cis-3-Chloroacrylic acid. cis-3-Chloroallyl aldehyde + H2O <=> cis-3-Chloroacrylic acid + 2 H+ (R05238, EC 1.2.1.3). Catalysed by aldehyde dehydrogenase (NAD+): ELQ87_14745, ELQ87_17370, ELQ87_27660, ELQ87_31100, ELQ87_36725.
  Benzoylacetyl-CoA <=> Benzoyl-CoA. Benzoylacetyl-CoA + CoA <=> Benzoyl-CoA + Acetyl-CoA (R05506, EC 2.3.1.16). Catalysed by acetyl-CoA acyltransferase: ELQ87_27610, ELQ87_29230, ELQ87_09095.
  Phenylpropanoate <=> cis-3-(Carboxy-ethyl)-3,5-cyclo-hexadiene-1,2-diol. Phenylpropanoate + Oxygen + NADH + H+ <=> cis-3-(Carboxy-ethyl)-3,5-cyclo-hexadiene-1,2-diol + NAD+ (R06782, EC 1.14.12.19). Catalysed by 3-phenylpropionate/trans-cinnamate dioxygenase ferredoxin reductase component: ELQ87_00220, ELQ87_08100, ELQ87_27040, ELQ87_28775; 3-phenylpropionate/trans-cinnamate dioxygenase ferredoxin component: ELQ87_29890, ELQ87_32795.
  2,5-Dichloro-4-oxohex-2-enedioate <=> 2-Chloro-3-oxoadipate. 2,5-Dichloro-4-oxohex-2-enedioate + 2 NADH + 2 H+ <=> 2-Chloro-3-oxoadipate + Hydrochloric acid + 2 NAD+ (R06848, EC 1.3.1.32). Catalysed by maleylacetate reductase: ELQ87_04780.
  1-Hydroxymethylnaphthalene <=> 1-Naphthaldehyde. 1-Hydroxymethylnaphthalene + NAD+ <=> 1-Naphthaldehyde + NADH + H+ (R06917, EC 1.1.1.1). Catalysed by S-(hydroxymethyl)glutathione dehydrogenase / alcohol dehydrogenase: ELQ87_27820, ELQ87_31105, ELQ87_37870; alcohol dehydrogenase, propanol-preferring: ELQ87_01910, ELQ87_05060, ELQ87_25005, ELQ87_36830.
  (2-Naphthyl)methanol <=> 2-Naphthaldehyde. (2-Naphthyl)methanol + NAD+ <=> 2-Naphthaldehyde + NADH + H+ (R06927, EC 1.1.1.1). Catalysed by S-(hydroxymethyl)glutathione dehydrogenase / alcohol dehydrogenase: ELQ87_27820, ELQ87_31105, ELQ87_37870; alcohol dehydrogenase, propanol-preferring: ELQ87_01910, ELQ87_05060, ELQ87_25005, ELQ87_36830.
  2-Phenylacetamide <=> Phenylacetic acid. 2-Phenylacetamide + H2O <=> Phenylacetic acid + Ammonia (R02540, EC 3.5.1.4). Catalysed by amidase: ELQ87_04355.
  Benzamide <=> Benzoate. Benzamide + H2O <=> Benzoate + Ammonia (R05590, EC 3.5.1.4). Catalysed by amidase: ELQ87_04355.
  Trinitrotoluene <=> 4-Hydroxylamino-2,6-dinitrotoluene. Trinitrotoluene + 2 NADPH + 2 H+ <=> 4-Hydroxylamino-2,6-dinitrotoluene + 2 NADP+ + H2O (R08014, EC 1.-.-.-). Catalysed by N-ethylmaleimide reductase: ELQ87_34455, ELQ87_34655.
  2,4-Diamino-6-nitrotoluene <=> 2,4-Diamino-6-hydroxylaminotoluene (R08034, EC 1.12.99.6). Catalysed by hydrogenase large subunit: ELQ87_03490; hydrogenase small subunit: ELQ87_03485.
  Trinitrotoluene <=> 4-Hydroxylamino-2,6-dinitrotoluene. Trinitrotoluene + 2 NADH + 2 H+ <=> 4-Hydroxylamino-2,6-dinitrotoluene + 2 NAD+ + H2O (R08017, EC 1.-.-.-). Catalysed by N-ethylmaleimide reductase: ELQ87_34455, ELQ87_34655.
  Trinitrotoluene <=> 2-Hydroxylamino-4,6-dinitrotoluene. Trinitrotoluene + 2 NADH + 2 H+ <=> 2-Hydroxylamino-4,6-dinitrotoluene + 2 NAD+ + H2O (R08042, EC 1.-.-.-). Catalysed by N-ethylmaleimide reductase: ELQ87_34455, ELQ87_34655.
  L-Fucose <=> L-Fucono-1,5-lactone. L-Fucose + NAD+ <=> L-Fucono-1,5-lactone + NADH + H+ (R08926, EC 1.1.1.122). Catalysed by D-threo-aldose 1-dehydrogenase: ELQ87_34420.
  L-Fuconate <=> 2-Dehydro-3-deoxy-L-fuconate. L-Fuconate <=> 2-Dehydro-3-deoxy-L-fuconate + H2O (R03688, EC 4.2.1.68). Catalysed by L-fuconate dehydratase: ELQ87_34415.
  2,3,5-Trichloromaleylacetate <=> 2,4-Dichloro-3-oxoadipate. 2,3,5-Trichloromaleylacetate + 2 NADH + 2 H+ <=> 2,4-Dichloro-3-oxoadipate + 2 NAD+ + Hydrochloric acid (R09137, EC 1.3.1.32). Catalysed by maleylacetate reductase: ELQ87_04780.
  2,3,5-Trichloromaleylacetate <=> 2,4-Dichloro-3-oxoadipate. 2,3,5-Trichloromaleylacetate + 2 NADPH + 2 H+ <=> 2,4-Dichloro-3-oxoadipate + 2 NADP+ + Hydrochloric acid (R09138, EC 1.3.1.32). Catalysed by maleylacetate reductase: ELQ87_04780.
  2-Chloro-5-methylmaleylacetate <=> 5-Methylmaleylacetate. 2-Chloro-5-methylmaleylacetate + NADH + H+ <=> 5-Methylmaleylacetate + NAD+ + Hydrochloric acid (R09223, EC 1.3.1.32). Catalysed by maleylacetate reductase: ELQ87_04780.
  5-Methylmaleylacetate <=> 2-Methyl-3-oxoadipate. 5-Methylmaleylacetate + NADH + H+ <=> 2-Methyl-3-oxoadipate + NAD+ (R09224, EC 1.3.1.32). Catalysed by maleylacetate reductase: ELQ87_04780.
  1D-chiro-Inositol <=> 1-Keto-D-chiro-inositol. 1D-chiro-Inositol + NAD+ <=> 1-Keto-D-chiro-inositol + NADH + H+ (R09951, EC 1.1.1.369). Catalysed by myo-inositol 2-dehydrogenase / D-chiro-inositol 1-dehydrogenase: ELQ87_04830, ELQ87_07135, ELQ87_36580.
  Methanesulfonic acid <=> Sulfite. Methanesulfonic acid + Reduced FMN + Oxygen <=> FMN + Sulfite + H2O + Formaldehyde (R10206, EC 1.14.14.34, 1.14.14.5). Catalysed by FMN reductase: ELQ87_16805, ssuE (ELQ87_36695); alkanesulfonate monooxygenase: ELQ87_36705.
  2-Aminoethylphosphonate <=> Phosphonoacetaldehyde. 2-Aminoethylphosphonate + Oxygen + H2O <=> Phosphonoacetaldehyde + Ammonia + Hydrogen peroxide (R13389, EC 1.5.3.27). Catalysed by 2-(methylaminoethyl)phosphonate oxidase: ELQ87_24305.
  3,24-Dioxocholest-4-en-26-oyl-CoA <=> 3-Oxochol-4-en-24-oyl-CoA. 3,24-Dioxocholest-4-en-26-oyl-CoA + CoA <=> 3-Oxochol-4-en-24-oyl-CoA + Propanoyl-CoA (R13467, EC 2.3.1.16). Catalysed by acetyl-CoA acyltransferase: ELQ87_27610, ELQ87_29230, ELQ87_09095.
  (22S)-Hydroxy-3-oxochol-4-en-24-oyl-CoA <=> 3,22-Dioxochol-4-en-24-oyl-CoA. (22S)-Hydroxy-3-oxochol-4-en-24-oyl-CoA + NAD+ <=> 3,22-Dioxochol-4-en-24-oyl-CoA + NADH + H+ (R13470, EC 1.1.1.-). Catalysed by (22S)-hydroxy-3-oxochol-4-en-24-oyl-CoA dehydrogenase: ELQ87_27825.
  3,22-Dioxochol-4-en-24-oyl-CoA <=> 3-Oxopregnene-20-carboxyl-CoA. 3,22-Dioxochol-4-en-24-oyl-CoA + CoA <=> 3-Oxopregnene-20-carboxyl-CoA + Acetyl-CoA (R13471, EC 2.3.1.16). Catalysed by acetyl-CoA acyltransferase: ELQ87_27610, ELQ87_29230, ELQ87_09095.
  3-Oxo-4,17-pregnadiene-20-carboxyl-CoA <=> 17-Hydroxy-3-oxo-4-pregnene-20-carboxyl-CoA. 3-Oxo-4,17-pregnadiene-20-carboxyl-CoA + H2O <=> 17-Hydroxy-3-oxo-4-pregnene-20-carboxyl-CoA (R13473, EC 4.2.1.-). Catalysed by 3-oxo-4,17-pregnadiene-20-carboxyl-CoA hydratase alpha subunit: ELQ87_19800; 3-oxo-4,17-pregnadiene-20-carboxyl-CoA hydratase beta subunit: ELQ87_19805.
  17-Hydroxy-3-oxo-4-pregnene-20-carboxyl-CoA <=> Androstenedione. 17-Hydroxy-3-oxo-4-pregnene-20-carboxyl-CoA <=> Androstenedione + Propanoyl-CoA (R13474, EC 4.1.3.-). Catalysed by 17-hydroxy-3-oxo-4-pregnene-20-carboxyl-CoA lyase: ELQ87_19810.
  (2E)-3-[(3aS,4S,5R,7aS)-5-Hydroxy-7a-methyl-1-oxooctahydro-1H-inden-4-yl]prop-2-enoyl-CoA <=> 3-[(3aS,4S,5R,7aS)-5-Hydroxy-7a-methyl-1-oxooctahydro-1H-inden-4-yl]-3-hydroxypropanoyl-CoA. (2E)-3-[(3aS,4S,5R,7aS)-5-Hydroxy-7a-methyl-1-oxooctahydro-1H-inden-4-yl]prop-2-enoyl-CoA + H2O <=> 3-[(3aS,4S,5R,7aS)-5-Hydroxy-7a-methyl-1-oxooctahydro-1H-inden-4-yl]-3-hydroxypropanoyl-CoA (R13477, EC 4.2.1.-). Catalysed by enoyl-CoA hydratase: ELQ87_31140.
  3-[(3aS,4S,5R,7aS)-5-Hydroxy-7a-methyl-1-oxooctahydro-1H-inden-4-yl]-3-oxopropanoyl-CoA <=> (3aS,4S,5R,7aS)-5-Hydroxy-7a-methyl-1-oxooctahydro-1H-indene-4-carboxyl-CoA + Acetyl-CoA. 3-[(3aS,4S,5R,7aS)-5-Hydroxy-7a-methyl-1-oxooctahydro-1H-inden-4-yl]-3-oxopropanoyl-CoA + CoA <=> (3aS,4S,5R,7aS)-5-Hydroxy-7a-methyl-1-oxooctahydro-1H-indene-4-carboxyl-CoA + Acetyl-CoA (R13479, EC 2.3.1.16). Catalysed by acetyl-CoA acyltransferase: ELQ87_27610, ELQ87_29230, ELQ87_09095.
  (3aS,4S,5R,7aS)-5-Hydroxy-7a-methyl-1-oxooctahydro-1H-indene-4-carboxyl-CoA <=> (7aS)-7a-Methyl-1,5-dioxo-2,3,5,6,7,7a-hexahydro-1H-indene-4-carboxyl-CoA (R13480). Catalysed by hydroxylacyl dehydrogenase: ELQ87_29220; acyl-CoA dehydrogenase: ELQ87_29240.
  (3R)-2-(2-carboxyethyl)-3-methyl-6-oxocyclohex-1-ene-1-carboxyl-CoA <=> 9-Carboxy-6-methyl-3,7-dioxononanoyl-CoA. (3R)-2-(2-carboxyethyl)-3-methyl-6-oxocyclohex-1-ene-1-carboxyl-CoA + H2O <=> 9-Carboxy-6-methyl-3,7-dioxononanoyl-CoA (R13482, EC 4.1.-.-). Catalysed by COCHEA-CoA hydrolase alpha subunit: ELQ87_29250; COCHEA-CoA hydrolase beta subunit: ELQ87_29245.
  9-Carboxy-6-methyl-3,7-dioxononanoyl-CoA <=> 7-Carboxy-4-methyl-5-oxoheptanoyl-CoA. 9-Carboxy-6-methyl-3,7-dioxononanoyl-CoA + CoA <=> 7-Carboxy-4-methyl-5-oxoheptanoyl-CoA + Acetyl-CoA (R13483, EC 2.3.1.16). Catalysed by acetyl-CoA acyltransferase: ELQ87_27610, ELQ87_29230, ELQ87_09095.

Other genes on the map:
  ELQ87_03915: CoA transferase [K01796; EC 5.1.99.4]
  ELQ87_05475: CoA transferase [K01796; EC 5.1.99.4]
  ELQ87_08135: CoA transferase [K01796; EC 5.1.99.4]
  ELQ87_08095: (2Fe-2S)-binding protein [K04755]
  ELQ87_27815: 3-alpha,7-alpha, 12-alpha-trihydroxy-5-beta-cholest-24-enoyl-CoA hydratase [K28218; EC 4.2.1.-]
  ELQ87_21960: acyl-CoA dehydrogenase [K28222; EC 1.3.99.-]
  ELQ87_29265: SDR family NAD(P)-dependent oxidoreductase [K28225; EC 1.1.-.-]
  ELQ87_29255: enoyl-CoA hydratase family protein [K28227; EC 4.1.-.-]
  ELQ87_29215: acyl-CoA dehydrogenase [K28230; EC 1.3.99.-]
  ELQ87_29210: acyl-CoA dehydrogenase [K28231; EC 1.3.99.-]

The pathway described above: Microbial metabolism in diverse environments - Streptomyces griseoviridis
KEGG pathway sgd01120

Modules complete in this genome:
  Ectoine biosynthesis, aspartate => ectoine (M00033)
  Pentose phosphate pathway (Pentose phosphate cycle) (M00004)
  Pentose phosphate pathway, oxidative phase, glucose-6P => ribulose-5P (M00006)
  Pentose phosphate pathway, non-oxidative phase, fructose-6P => ribose-5P (M00007)
  Assimilatory sulfate reduction, sulfate => H2S (M00176)
  Phosphate acetyltransferase-acetate kinase pathway, acetyl-CoA => acetate (M00579)
  CAM (Crassulacean acid metabolism), dark (M00168)
  Methylcitrate cycle (M00982)
